One subsystem of iJO1366 (opencobra/m_model_collection), a genome-scale metabolic model of Escherichia coli str. K-12 substr. MG1655: 14 reactions and 22 genes.
The model file names no subsystems; reactions are grouped by the subsystem or pathway that their identifiers have in BiGG, VMH, KEGG or MetaCyc, so a group may be only a fragment of its pathway.

reaction | equation | compartment | EC | gene rule | PMID
fumarate reductase | Fumarate + 2-Demethylmenaquinol 8 -> Succinate + 2-Demethylmenaquinone 8 | cytoplasm | 1.3.99.1 | frdD and frdC and frdB and frdA | -
succinyl-CoA synthetase (ADP-forming) | ATP + Succinate + Coenzyme A <-> Phosphate + ADP + Succinyl-CoA | cytoplasm | 6.2.1.5 | sucC and sucD | -
fumarase | H2O + Fumarate <-> L-Malate | cytoplasm | 4.2.1.2 | fumA or fumB or fumC | -
malate dehydrogenase | L-Malate + Nicotinamide adenine dinucleotide <-> H+ + Oxaloacetate + Nicotinamide adenine dinucleotide - reduced | cytoplasm | 1.1.1.299, 1.1.1.37 | mdh | -
citrate synthase | H2O + Acetyl-CoA + Oxaloacetate -> H+ + Citrate + Coenzyme A | cytoplasm | 2.3.3.1, 2.3.3.16, 2.3.3.3 | gltA | -
aconitase (half-reaction A, Citrate hydro-lyase) | Citrate <-> H2O + cis-Aconitate | cytoplasm | 4.2.1.3 | acnB or acnA | -
aconitase (half-reaction B, Isocitrate hydro-lyase) | H2O + cis-Aconitate <-> Isocitrate | cytoplasm | 4.2.1.3 | acnB or acnA | -
isocitrate dehydrogenase (NADP) | Isocitrate + Nicotinamide adenine dinucleotide phosphate <-> CO2 + 2-Oxoglutarate + Nicotinamide adenine dinucleotide phosphate - reduced | cytoplasm | 1.1.1.42 | icd | -
2-Oxogluterate dehydrogenase | 2-Oxoglutarate + Nicotinamide adenine dinucleotide + Coenzyme A -> CO2 + Nicotinamide adenine dinucleotide - reduced + Succinyl-CoA | cytoplasm | 1.2.1.52, 1.2.4.2, 1.8.1.4 | lpd and sucA and sucB | -
Citrate lyase | Citrate -> Acetate + Oxaloacetate | cytoplasm | 4.1.3.6 | (citF and citE and citD) and citX | -
malate oxidase | L-Malate + O2 <-> Oxaloacetate + Hydrogen peroxide | cytoplasm | 1.1.5.4 | - | -
Malate dehydrogenase (ubiquinone 8 as acceptor) | L-Malate + Ubiquinone-8 -> Oxaloacetate + Ubiquinol-8 | cytoplasm | - | mqo | -
Malate dehydrogenase (menaquinone 8 as acceptor) | L-Malate + Menaquinone 8 -> Menaquinol 8 + Oxaloacetate | cytoplasm | - | mqo | -
fumarate reductase | Menaquinol 8 + Fumarate -> Menaquinone 8 + Succinate | cytoplasm | - | frdD and frdC and frdB and frdA | -

Subsystem: Citric Acid Cycle